A KEGG organism pathway
Organism: Bacillus thuringiensis YWC2-8 (Prokaryotes > Bacteria > Bacilli > Bacillus)
The steps and any description are KEGG's general ones. This genome's genes are matched to them by orthology.
Only part of this genome's gene assignments is listed here.

[Reactions]
Propanoyl-CoA <=> Propenoyl-CoA. Electron-transferring flavoprotein + Propanoyl-CoA <=> Reduced electron-transferring flavoprotein + Propenoyl-CoA (R04432, EC 1.3.8.1). Catalysed by butyryl-CoA dehydrogenase: AQ980_02615.
(S)-Methylmalonyl-CoA <=> (R)-Methylmalonyl-CoA. (R)-Methylmalonyl-CoA <=> (S)-Methylmalonyl-CoA (R02765, EC 5.1.99.1). Catalysed by methylmalonyl-CoA/ethylmalonyl-CoA epimerase: AQ980_20620.
2-Methylcitrate => (Z)-But-2-ene-1,2,3-tricarboxylate. 2-Methylcitrate <=> (Z)-But-2-ene-1,2,3-tricarboxylate + H2O (R04424, EC 4.2.1.79). Catalysed by 2-methylcitrate dehydratase: prpD (AQ980_18185).
Propanoyl-CoA <=> Propionyladenylate. Propionyladenylate + CoA <=> AMP + Propanoyl-CoA (R00926, EC 6.2.1.1). Catalysed by acetyl-CoA synthetase: AQ980_06550, AQ980_06650, AQ980_13905.
Propionyladenylate <=> Propanoate. ATP + Propanoate <=> Diphosphate + Propionyladenylate (R01354, EC 6.2.1.1). Catalysed by acetyl-CoA synthetase: AQ980_06550, AQ980_06650, AQ980_13905.
Propanoyl phosphate <=> Propanoyl-CoA. Propanoyl-CoA + Orthophosphate <=> Propanoyl phosphate + CoA (R00921, EC 2.3.1.8). Catalysed by phosphate acetyltransferase: eutD (AQ980_02355).
2-Oxobutanoate <=> Propanoyl-CoA. 2-Oxobutanoate + CoA <=> Propanoyl-CoA + Formate (R06987, EC 2.3.1.54). Catalysed by formate C-acetyltransferase: AQ980_28170.
Thiamin diphosphate + 2-Oxobutanoate => 2-(alpha-Hydroxypropyl)thiamine diphosphate. 2-Oxobutanoate + Thiamin diphosphate <=> 2-(alpha-Hydroxypropyl)thiamine diphosphate + CO2 (R10996, EC 1.2.4.4). Catalysed by 2-oxoisovalerate dehydrogenase E1 component subunit alpha: AQ980_09025; 2-oxoisovalerate dehydrogenase E1 component subunit beta: AQ980_09030.
2-(alpha-Hydroxypropyl)thiamine diphosphate + Enzyme N6-(lipoyl)lysine <=> Enzyme N6-(S-propyldihydrolipoyl)lysine + Thiamin diphosphate (R10997, EC 1.2.4.4). Catalysed by 2-oxoisovalerate dehydrogenase E1 component subunit alpha: AQ980_09025; 2-oxoisovalerate dehydrogenase E1 component subunit beta: AQ980_09030.
Enzyme N6-(dihydrolipoyl)lysine => Enzyme N6-(lipoyl)lysine. Enzyme N6-(dihydrolipoyl)lysine + NAD+ <=> Enzyme N6-(lipoyl)lysine + NADH + H+ (R07618, EC 1.8.1.4). Catalysed by dihydrolipoyl dehydrogenase: AQ980_09020, AQ980_10075, acoL (AQ980_15075).
Propanoate <=> Propanoyl phosphate. ATP + Propanoate <=> ADP + Propanoyl phosphate (R01353, EC 2.7.2.1). Catalysed by acetate kinase: AQ980_06690.
Acetyl-CoA => Malonyl-CoA. ATP + Acetyl-CoA + HCO3- <=> ADP + Orthophosphate + Malonyl-CoA (R00742, EC 6.4.1.2). Catalysed by acetyl-CoA carboxylase, biotin carboxylase subunit: AQ980_08905, AQ980_13880; acetyl-CoA carboxylase carboxyl transferase subunit alpha: AQ980_06875; acetyl-CoA carboxylase carboxyl transferase subunit beta: AQ980_06870; acetyl-CoA carboxylase biotin carboxyl carrier protein: AQ980_08900, AQ980_13885.
Succinate <=> Succinyl-CoA. ATP + Succinate + CoA <=> ADP + Orthophosphate + Succinyl-CoA (R00405, EC 6.2.1.5). Catalysed by succinyl-CoA synthetase beta subunit: sucC (AQ980_10750).
2-Hydroxybutanoic acid <=> 2-Oxobutanoate. 2-Hydroxybutanoic acid + NAD+ <=> 2-Oxobutanoate + NADH + H+ (R01000, EC 1.1.1.27). Catalysed by L-lactate dehydrogenase: ldh (AQ980_04485), AQ980_05450, AQ980_20565.
(S)-Lactaldehyde <=> Methylglyoxal. (S)-Lactaldehyde + NADP+ <=> Methylglyoxal + NADPH + H+ (R02260, EC 1.1.1.283). Catalysed by methylglyoxal/glyoxal reductase: AQ980_00735, AQ980_04155, AQ980_09355.

The pathway described above: Propanoate metabolism - Bacillus thuringiensis YWC2-8
KEGG pathway bthy00640
Class: Metabolism > Carbohydrate metabolism

[Modules complete in this genome]
Methylcitrate cycle (M00982)
